One subsystem of AGORA2 Salmonella enterica subsp enterica serovar Enteritidis str CDC 2010K 1725, a genome-scale metabolic model of Salmonella enterica subsp enterica serovar Enteritidis str CDC 2010K 1725, version 2.01: 11 reactions and 17 genes.

- (S)-propane-1,2-diol → H2O + Propanal in the cytosol. S Propane 1 2 diol dehydratase (EC 4.2.1.28), encoded by SEEE1725_RS37595 or SEEE1725_RS37605 or SEEE1725_RS37600.
- Acetoacetate + ATP + CoA → Acetoacetyl-CoA + AMP + Diphosphate in the cytosol. Acetoacetyl Coenzyme A:Acetate Coa-Transferase (EC 6.2.1.16), encoded by SEEE1725_RS33750 and unknown gene.
- 2-Oxobutanoate + CoA → Formate + Propanoyl-CoA in the cytosol. 2-Oxobutanoate formate lyase (EC 2.3.1.54), encoded by (SEEE1725_RS26075 or SEEE1725_RS24885 or SEEE1725_RS43645 or SEEE1725_RS42550) or SEEE1725_RS43645.
- H2O + Oxaloacetate + Propanoyl-CoA → 2-methylcitrate(3-) + CoA + H+ in the cytosol. 2-Methylcitrate Synthase (EC 2.3.3.5), encoded by SEEE1725_RS29210.
- 2-methylcitrate(3-) → (Z)-but-2-ene-1,2,3-tricarboxylate + H2O in the cytosol. 2-methylcitrate dehydratase (EC 4.2.1.79), encoded by SEEE1725_RS29215.
- (Z)-but-2-ene-1,2,3-tricarboxylate + H2O → (2S,3R)-3-hydroxybutane-1,2,3-tricarboxylate in the cytosol. 2-methylisocitrate dehydratase (EC 4.2.1.99), no gene assigned.
- (2S,3R)-3-hydroxybutane-1,2,3-tricarboxylate ⇌ Pyruvate + Succinate in the cytosol. methylisocitrate lyase (EC 4.1.3.30), encoded by SEEE1725_RS29205.
- phosphate + Propanoyl-CoA → CoA + Propanoyl phosphate in the cytosol. Phosphate acetyltransferase (EC 2.3.1.8), encoded by SEEE1725_RS41795.
- ADP + Propanoyl phosphate ⇌ ATP + Propionate in the cytosol. Propionate kinase (EC 2.7.2.1), encoded by (SEEE1725_RS41800 or SEEE1725_RS43640) or SEEE1725_RS43640 or SEEE1725_RS37680.
- ATP + CoA + Propionate → ADP + phosphate + Propanoyl-CoA in the cytosol. Acetate Coenzyme A Ligase (ADP-Forming) (EC 6.2.1.13), encoded by SEEE1725_RS27130 and SEEE1725_RS29220.
- ATP + CoA + Propionate → AMP + Propanoyl-CoA + Diphosphate in the cytosol. Acetyl Coenzyme A Synthase (Propionate) (EC 6.2.1.17), encoded by SEEE1725_RS29220.

Subsystem: Propanoate metabolism